One subsystem of AGORA2 Parascardovia denticolens DSM 10105 JCM 12538, a genome-scale metabolic model of Parascardovia denticolens DSM 10105 JCM 12538, version 2.01: 7 reactions and 3 genes.
Reactions are grouped by the subsystem they have in other AGORA2 strains.

1. malic enzyme (NAD), EC 1.1.1.38
   L-malate + NAD+ => CO2 + NADH + Pyruvate  (cytoplasm)
   Genes: PSDT_RS03535

2. phosphoenolpyruvate carboxykinase, EC 4.1.1.49
   ATP + Oxaloacetate => ADP + CO2 + Phosphoenolpyruvate  (cytoplasm)

3. succinate dehyrdogenase, EC 1.3.99.1
   FADH2 + Ubiquinone-8 <=> FAD + Ubiquinol-8  (cytoplasm)
   Genes: PSDT_RS03000 and PSDT_RS03005

4. fumarate reductase, EC 1.3.99.1
   Fumarate + Menaquinol 8 => Menaquinone 8 + Succinate  (cytoplasm)
   Genes: PSDT_RS03005 or (PSDT_RS03005 and PSDT_RS03000)

5. succinate dehydrogenase, EC 1.3.5.2
   FAD + Succinate <=> FADH2 + Fumarate  (cytoplasm)
   Genes: unknown gene and PSDT_RS03005 and PSDT_RS03000

6. fumarate reductase, EC 1.3.99.1
   2-Demethylmenaquinol 8 + Fumarate => 2-Demethylmenaquinone 8 + Succinate  (cytoplasm)
   Genes: PSDT_RS03005 or (PSDT_RS03000 and PSDT_RS03005)

7. succinate dehydrogenase (irreversible), EC 1.3.5.2
   Ubiquinone-8 + Succinate => Fumarate + Ubiquinol-8  (cytoplasm)
   Genes: PSDT_RS03005 or (PSDT_RS03005 and PSDT_RS03000)

Subsystem: Citric acid cycle